Tryptophan metabolism in Helicobacter pylori GAM115Ai
Subsystem of AGORA2 Helicobacter pylori GAM115Ai, a genome-scale metabolic model of Helicobacter pylori GAM115Ai, version 2.01. It holds 12 reactions and 18 genes.
Reactions are grouped by the subsystem they have in other AGORA2 strains.

reaction | equation | compartment | EC | gene rule | PMID
ACACT1r: Acetyl Coenzyme A C-Acetyltransferase | 2 Acetyl-CoA <-> Acetoacetyl-CoA + Coenzyme A | cytoplasm | 2.3.1.9 | HMPREF1397_RS09055 or WP_025452997.1 or HMPREF1397_RS09055 | -
ANS: anthranilate synthase | chorismate + L-glutamine -> anthranilate + L-glutamate + proton + Pyruvate | cytoplasm | 4.1.3.27 | 1159025.3.1223_1.peg or 1159025.3.1224_2.peg | -
ANPRT: anthranilate phosphoribosyltransferase | anthranilate + 5-Phospho-alpha-D-ribose 1-diphosphate -> Diphosphate + N-(5-Phospho-D-ribosyl)anthranilate | cytoplasm | 2.4.2.18 | 1159025.3.1225_5.peg | -
PRAI: phosphoribosylanthranilate isomerase | N-(5-Phospho-D-ribosyl)anthranilate <-> 1-(2-Carboxyphenylamino)-1-deoxy-D-ribulose 5-phosphate | cytoplasm | 5.3.1.24 | 1159025.3.1226_9_6.peg | -
IGPS: indole-3-glycerol-phosphate synthase | 1-(2-Carboxyphenylamino)-1-deoxy-D-ribulose 5-phosphate + proton -> C-(3-Indolyl)-glycerol 3-phosphate + Carbon dioxide + Water | cytoplasm | 4.1.1.48 | 1159025.3.1226_9_6.peg | -
TRPS1: tryptophan synthase (indoleglycerol phosphate) | C-(3-Indolyl)-glycerol 3-phosphate + L-serine -> Glyceraldehyde 3-phosphate + Water + L-tryptophan | cytoplasm | 4.2.1.20 | 1159025.3.1227_11.peg or 1159025.3.1228_10.peg | -
TRPS3r: (1S,2R)-1-C-(indol-3-yl)glycerol 3-phosphate | C-(3-Indolyl)-glycerol 3-phosphate <-> Glyceraldehyde 3-phosphate + Indole | cytoplasm | 4.2.1.20 | (HMPREF1397_RS04715 and HMPREF1397_RS04720) or HMPREF1397_RS10385 | -
TRPS2: tryptophan synthase (indole) | Indole + L-serine -> Water + L-tryptophan | cytoplasm | 4.2.1.122, 4.2.1.20 | (HMPREF1397_RS04715 and HMPREF1397_RS04720) or HMPREF1397_RS10385 | -
ANS2: anthranilate synthase 2 | chorismate + Ammonium -> anthranilate + Water + proton + Pyruvate | cytoplasm | 4.1.3.27 | HMPREF1397_RS04700 and HMPREF1397_RS04695 | -
FEDHPNTOR: 5-(2-Formylethyl)-4,6-dihydroxypicolinate: NADP+ Oxidoreductase | 5-(beta-Formylethyl)-4,6-dihydroxypicolinate + Water + Nicotinamide adenine dinucleotide phosphate <-> 5-(beta-Carboxyethyl)-4,6-dihydroxypicolinate + 2 proton + Nicotinamide adenine dinucleotide phosphate - reduced | cytoplasm | - | HMPREF1397_RS09335 or WP_001933157.1 | -
FEDHPOR: 5-(2-Formylethyl)-4,6-dihydroxypicolinate: NAD+ Oxidoreductase | 5-(beta-Formylethyl)-4,6-dihydroxypicolinate + Water + Nicotinamide adenine dinucleotide <-> 5-(beta-Carboxyethyl)-4,6-dihydroxypicolinate + 2 proton + Nicotinamide adenine dinucleotide - reduced | cytoplasm | - | HMPREF1397_RS09335 or WP_001933157.1 | -
HMR_4227: Catalase | 2 3-hydroxyanthranilate + 4 O2 -> Cinnavalininate + 2 Hydrogen peroxide + 4 proton + 2 superoxide | cytoplasm | 1.11.1.6 | HMPREF1397_RS08290 or WP_000247389.1 or HMPREF1397_RS08420 | -